AGORA2 Staphylococcus aureus subsp aureus 118: Purine catabolism
Organism: Staphylococcus aureus subsp aureus 118
10 reactions and 9 genes.

- 5-amino-1-(5-phospho-D-ribosyl)imidazole-4-carboxylate + H+ -> 5-amino-1-(5-phospho-D-ribosyl)imidazole + CO2 in the cytosol. 5aizc decarboxylase (EC 4.1.1.21), encoded by (OOI_RS0103310 and OOI_RS0103305) or OOI_RS0103310 or OOI_RS0103305. MetaNetX MNXR81638.
- Adenosine + H2O -> Adenine + D-ribose in the cytosol. adenosine hydrolase (EC 3.2.2.8), encoded by OOI_RS0113480. MetaNetX MNXR68287.
- 2-deoxyadenosine + phosphate <-> 2-Deoxy-D-ribose 1-phosphate + Adenine in the cytosol. Purine-Nucleoside Phosphorylase (Deoxyadenosine) (EC 2.4.2.1), encoded by OOI_RS0104285 or OOI_RS0114155. Rhea 27745; KEGG R02557; MetaNetX MNXR103344.
- Deoxyguanosine + phosphate <-> 2-Deoxy-D-ribose 1-phosphate + Guanine in the cytosol. Purine-Nucleoside Phosphorylase (Deoxyguanosine) (EC 2.4.2.1, 2.4.2.4), encoded by OOI_RS0104285 or OOI_RS0114155. Rhea 27741; KEGG R01969; MetaNetX MNXR103346.
- Deoxyinosine + phosphate <-> 2-Deoxy-D-ribose 1-phosphate + Hypoxanthine in the cytosol. Purine-Nucleoside Phosphorylase (Deoxyinosine) (EC 2.4.2.1, 2.4.2.4), encoded by OOI_RS0114155 or OOI_RS0104285. Rhea 27753; KEGG R02748; MetaNetX MNXR103348.
- Inosine + phosphate <-> Hypoxanthine + alpha-D-Ribose 1-phosphate in the cytosol. Purine-Nucleoside Phosphorylase (Inosine) (EC 2.4.2.1, 2.4.2.15), encoded by OOI_RS0114155 or OOI_RS0104285. Rhea 27649; KEGG R01863; MetaNetX MNXR103347.
- Guanosine + phosphate <-> Guanine + alpha-D-Ribose 1-phosphate in the cytosol. Purine-Nucleoside Phosphorylase (Guanosine) (EC 2.4.2.1, 2.4.2.15), encoded by OOI_RS0114155 or OOI_RS0104285. Rhea 13236; KEGG R02147; MetaNetX MNXR103345.
- H2O + IMP -> Inosine + phosphate in the cytosol. 5-Nucleotidase (IMP) (EC 3.1.3.5, 3.1.3.99), encoded by OOI_RS0101470. Rhea 27721; KEGG R01126; MetaNetX MNXR102030.
- 5-Phospho-alpha-D-ribose 1-diphosphate + Xanthine -> Diphosphate + Xanthosine 5-phosphate in the cytosol. xanthine phosphoribosyltransferase (EC 2.4.2.22, 2.4.2.8), encoded by 1144271.3.1038.peg. KEGG R02142; MetaNetX MNXR105243.
- Diphosphate + Xanthosine 5-phosphate <-> 5-Phospho-alpha-D-ribose 1-diphosphate + Xanthine in the cytosol. Xanthine phosphoribosyltransferase, reversible (EC 2.4.2.22, 2.4.2.8), encoded by OOI_RS0109965 or OOI_RS0105570. MetaNetX MNXR70076.

Genes: OOI_RS0103310, OOI_RS0103305, OOI_RS0113480, OOI_RS0101470, OOI_RS0104285, OOI_RS0114155, 1144271.3.1038.peg, OOI_RS0109965, OOI_RS0105570